One subsystem of Brevundimonas-naejangsanensis (paromita98/RECONSTRUCTION-OF-GENOME-SCALE-METABOLIC-MODEL), a genome-scale metabolic model of Brevundimonas naejangsanensis: 3 reactions and 1 gene.

1. Quinate:pyrroloquinoline-quinone 3-oxidoreductase, EC 1.1.5.8
   Pyrroloquinoline-quinone + Quinate => 5-Dehydroquinate + PQQH2  (cytosol)
   Genes: NZ_CP032707_1_1265377_1267752

2. Shikimate:pyrroloquinoline-quinone 3-oxidoreductase, EC 1.1.5.8
   Pyrroloquinoline-quinone + Shikimate => PQQH2 + 3-Dehydroshikimate  (cytosol)
   Genes: NZ_CP032707_1_1265377_1267752

3. quinate:quinone 3-oxidoreductase, EC 1.1.5.8
   Quinate + C15602 => 5-Dehydroquinate + Reduced quinone  (cytosol)
   Genes: NZ_CP032707_1_1265377_1267752

Subsystem: shikimate degradation I